KBase model GCF_000214825.1: Fatty Acid Degradation
Organism: Thiomicrospira cyclica ALM1
3 reactions.
The model file names no subsystems; reactions are grouped by the subsystem or pathway that their identifiers have in BiGG, VMH, KEGG or MetaCyc, so a group may be only a fragment of its pathway.

- 6 NADH + 7 Acetyl-CoA + 5 H2O2 + 7 H+ -> 6 H2O + 6 NAD + 5 O2 + 6 CoA + Tetradecenoyl-CoA in the cytosol. Fatty acid oxidation (double bond on odd num. carbon), peroxisomal, no gene assigned.
- 2 Acetyl-CoA -> CoA + Acetoacetyl-CoA in the cytosol. Acetyl-CoA:acetyl-CoA C-acetyltransferase (EC 2.3.1.9), no gene assigned.
- 8 NADH + 9 Acetyl-CoA + 7 H2O2 + 9 H+ -> 8 H2O + 8 NAD + 7 O2 + 8 CoA + Octadecenoyl-CoA in the cytosol. Fatty acid oxidation (double bond on odd num. carbon), peroxisomal, no gene assigned.